One subsystem of AGORA2 Mycobacterium abscessus 6G 0212, a genome-scale metabolic model of Mycobacterium abscessus 6G 0212, version 2.01: 4 reactions and 5 genes.
Reactions are grouped by the subsystem they have in other AGORA2 strains.

1. glycogen phosphorylase
   Glycogen + phosphate -> D-Glucose 1-phosphate  (cytoplasm)
   Genes: HJ90_RS15470 or HJ90_RS17255

2. Alpha-Glucosidase, EC 3.2.1.20
   H2O + Maltose -> 2 D-glucose  (cytoplasm)
   Genes: HJ90_RS16765

3. alpha,alpha-trehalose-phosphate synthase (UDP-forming), EC 2.4.1.15
   D-Glucose 6-phosphate + UDPglucose -> H+ + alpha,alpha-Trehalose 6-phosphate + UDP  (cytoplasm)
   Genes: HJ90_RS04195

4. trehalose-phosphatase, EC 3.1.3.12
   H2O + alpha,alpha-Trehalose 6-phosphate -> phosphate + Trehalose  (cytoplasm)
   Genes: HJ90_RS21960

Subsystem: Starch and sucrose metabolism